Cardiolipin Biosynthesis CL(8:0/15:0/i-16:0/i-18:0) (SMP0311028)

Organism: Mus musculus
Category: Metabolite Pathway / Metabolic

Description:
Cardiolipin (CL) is an important component of the inner mitochondrial membrane where it constitutes about 20% of the total lipid composition. It is essential for the optimal function of numerous enzymes that are involved in mitochondrial energy metabolism (Wikipedia). Cardiolipin biosynthesis occurs mainly in the mitochondria, but there also exists an alternative synthesis route for CDP-diacylglycerol that takes place in the endoplasmic reticulum. This second route may supplement this pathway. All membrane-localized enzymes are coloured dark green in the image. First, dihydroxyacetone phosphate (or glycerone phosphate) from glycolysis is used by the cytosolic enzyme glycerol-3-phosphate dehydrogenase [NAD(+)] to synthesize sn-glycerol 3-phosphate. Second, the mitochondrial outer membrane enzyme glycerol-3-phosphate acyltransferase esterifies an acyl-group to the sn-1 position of sn-glycerol 3-phosphate to form 1-acyl-sn-glycerol 3-phosphate (lysophosphatidic acid or LPA). Third, the enzyme 1-acyl-sn-glycerol-3-phosphate acyltransferase converts LPA into phosphatidic acid (PA or 1,2-diacyl-sn-glycerol 3-phosphate) by esterifying an acyl-group to the sn-2 position of the glycerol backbone. PA is then transferred to the inner mitochondrial membrane to continue cardiolipin synthesis. Fourth, magnesium-dependent phosphatidate cytidylyltransferase catalyzes the conversion of PA into CDP-diacylglycerol. Fifth, CDP-diacylglycerol--glycerol-3-phosphate 3-phosphatidyltransferase synthesizes phosphatidylglycerophosphate (PGP). Sixth, phosphatidylglycerophosphatase and protein-tyrosine phosphatase dephosphorylates PGP to form phosphatidylglycerol (PG). Last, cardiolipin synthase catalyzes the synthesis of cardiolipin by transferring a phosphatidyl group from a second CDP-diacylglycerol to PG. It requires a divalent metal cation cofactor.

References:
PMID 3027100, PMID 3755721, PMID 3015943, PMID 1721057, PMID 16682971, PMID 16141072